Cardiolipin Biosynthesis CL(20:5(5Z,8Z,11Z,14Z,17Z)/18:4(6Z,9Z,12Z,15Z)/22:6(4Z,7Z,10Z,13Z,16Z,19Z)/22:5(4Z,7Z,10Z,13Z,16Z)) (PW332704)

Organism: Mus musculus
Category: Metabolic
Propagated by homology from PW246386

Description
Cardiolipin (CL) is an important component of the inner mitochondrial membrane where it constitutes about 20% of the total lipid composition. It is essential for the optimal function of numerous enzymes that are involved in mitochondrial energy metabolism (Wikipedia). Cardiolipin biosynthesis occurs mainly in the mitochondria, but there also exists an alternative synthesis route for CDP-diacylglycerol that takes place in the endoplasmic reticulum. This second route may supplement this pathway. All membrane-localized enzymes are coloured dark green in the image. First, dihydroxyacetone phosphate (or glycerone phosphate) from glycolysis is used by the cytosolic enzyme glycerol-3-phosphate dehydrogenase [NAD(+)] to synthesize sn-glycerol 3-phosphate. Second, the mitochondrial outer membrane enzyme glycerol-3-phosphate acyltransferase esterifies an acyl-group to the sn-1 position of sn-glycerol 3-phosphate to form 1-acyl-sn-glycerol 3-phosphate (lysophosphatidic acid or LPA). Third, the enzyme 1-acyl-sn-glycerol-3-phosphate acyltransferase converts LPA into phosphatidic acid (PA or 1,2-diacyl-sn-glycerol 3-phosphate) by esterifying an acyl-group to the sn-2 position of the glycerol backbone. PA is then transferred to the inner mitochondrial membrane to continue cardiolipin synthesis. Fourth, magnesium-dependent phosphatidate cytidylyltransferase catalyzes the conversion of PA into CDP-diacylglycerol. Fifth, CDP-diacylglycerol--glycerol-3-phosphate 3-phosphatidyltransferase synthesizes phosphatidylglycerophosphate (PGP). Sixth, phosphatidylglycerophosphatase and protein-tyrosine phosphatase dephosphorylates PGP to form phosphatidylglycerol (PG). Last, cardiolipin synthase catalyzes the synthesis of cardiolipin by transferring a phosphatidyl group from a second CDP-diacylglycerol to PG. It requires a divalent metal cation cofactor.

Reactions among these elements
1. Dihydroxyacetone phosphate + NADH => Glycerol 3-phosphate + NAD; catalysed by Glycerol-3-phosphate dehydrogenase [NAD(+)], cytoplasmic (Gpd1)
2. Eicosapentaenoyl-CoA + Glycerol 3-phosphate => Coenzyme A + LysoPA(20:5(5Z,8Z,11Z,14Z,17Z)/0:0); catalysed by Glycerol-3-phosphate acyltransferase (Gpam)

Proteins
Glycerol-3-phosphate dehydrogenase [NAD(+)], cytoplasmic (Gpd1, P13707); Glycerol-3-phosphate dehydrogenase [NAD(+)], cytoplasmic (Gpd1, Q5DTS5); 1-Acyl-sn-glycerol-3-phosphate acyltransferase epsilon (Agpat5, Q9D1E8); 1-acyl-sn-glycerol-3-phosphate acyltransferase epsilon (Agpat5, Q8CGN6); Phosphatidate cytidylyltransferase 2 (Cds2, Q99L43); Phosphatidate cytidylyltransferase 2 (Cds2, Q6NSU1); CDP-diacylglycerol--glycerol-3-phosphate 3-phosphatidyltransferase, mitochondrial (Pgs1, Q8BHF7); CDP-diacylglycerol--glycerol-3-phosphate 3-phosphatidyltransferase, mitochondrial (Pgs1, Q8R4R7); Phosphatidylglycerophosphatase and protein-tyrosine phosphatase 1 (Ptpmt1, Q66GT5); Phosphatidylglycerophosphatase and protein-tyrosine phosphatase 1 (Ptpmt1, Q9D622); Glycerol-3-phosphate acyltransferase; Cardiolipin synthase

Genes in the diagram
Gpam, Crls1

Metabolites
CDP-DG(22:6(4Z,7Z,10Z,13Z,16Z,19Z)/22:5(4Z,7Z,10Z,13Z,16Z)); Coenzyme A; Cytidine monophosphate; Cytidine triphosphate; Dihydroxyacetone phosphate; Eicosapentaenoyl-CoA; Glycerol 3-phosphate; Hydrogen Ion; LysoPA(20:5(5Z,8Z,11Z,14Z,17Z)/0:0); NAD; NADH; PA(20:5(5Z,8Z,11Z,14Z,17Z)/18:4(6Z,9Z,12Z,15Z)); PG(16:0/16:0); Phosphate; Pyrophosphate; Stearidonoyl-CoA; Water